Valine, leucine, and isoleucine metabolism in Lactobacillus iners SPIN 2503V10 D
Subsystem of AGORA2 Lactobacillus iners SPIN 2503V10 D, a genome-scale metabolic model of Lactobacillus iners SPIN 2503V10 D, version 2.01. It holds 5 reactions and 2 genes.
Reactions are grouped by the subsystem they have in other AGORA2 strains.

1. Isoleucine Transaminase, EC 2.6.1.42
   2-Oxoglutarate + L-isoleucine <=> 3-methyl-2-oxopentanoate + L-glutamate  (cytoplasm)

2. 2-oxoisovalerate dehydrogenase (acylating; 3-methyl-2-oxopentanoate), EC 1.2.1.25
   3-methyl-2-oxopentanoate + CoA + NAD+ => 2-methylbutanoyl-CoA(4-) + CO2 + NADH  (cytoplasm)

3. Leucine Transaminase, EC 2.6.1.42, 2.6.1.6, 2.6.1.67
   2-Oxoglutarate + L-leucine <=> 4-methyl-2-oxopentanoate + L-glutamate  (cytoplasm)

4. 2-oxoisovalerate dehydrogenase (acylating; 4-methyl-2-oxopentaoate), EC 1.2.1.25
   4-methyl-2-oxopentanoate + CoA + NAD+ <=> CO2 + Isovaleryl-CoA + NADH  (cytoplasm)

5. 2-Methylacetyl-CoA thiolase, EC 2.3.1.16
   2-methylacetoacetyl-CoA(4-) + CoA => Acetyl-CoA + Propanoyl-CoA  (cytoplasm)
   Genes: WP_006734143.1 or HMPREF9215_RS02145